Biosynthesis of siderophore group nonribosomal peptides in Muricauda ruestringensis (strain DSM 13258 / LMG 19739 / B1)
Subsystem of Path2Models BMID000000140577, a genome-scale metabolic model of Muricauda ruestringensis (strain DSM 13258 / LMG 19739 / B1). It holds 1 reaction and 2 genes.
The model assigns no subsystems; reactions are grouped by the KEGG pathway of their KEGG reaction, so a group may be only a fragment of its pathway. Arrows are two-way because the pipeline did not curate directions.

reaction | equation | compartment | EC | gene rule | PMID
MNXR3070_i: chorismate hydroxymutase | chorismate(2-) <=> isochorismate(2-) | intracellular | 5.4.4.2, 5.4.99.6 | Murru_2970 or MetaCyc_GI6V_3015_MONOMER | -

Genes: Murru_2970, MetaCyc_GI6V_3015_MONOMER